A KEGG organism pathway
Organism: Sinorhizobium meliloti SM11 (Prokaryotes > Bacteria > Alphaproteobacteria > Sinorhizobium)
Projected from a reference pathway through KEGG orthologs, so not all of it need apply to this organism.

Interactions and regulation (reference wiring, genes placed by orthology):
Key: -> activation, -| inhibition, => induced expression, =| repressed expression, --- binding, -+- dissociation, ..> indirect effect, -/- lost interaction, ... state change.
SM11_chr1690 [prtC] group (SM11_chr1690 [prtC], SM11_pC1737 [prtC], SM11_pD0292 [prtC], SM11_pD0968 [prtC]) -| LL-37
nolF group (nolF, arcE, SM11_chr1177 [acrA], SM11_chr2615 [acrA], SM11_chr3665 [acrA], SM11_pC0742 [acrA]) --- nolG group (nolG, acrF, SM11_chr1178 [acrB], SM11_chr2616 [acrB], SM11_chr3664 [acrB], SM11_pC0743 [acrB])
the complex of nolF group + nolG group --- tolC
lpxA -> KDO2-lipid A

Genes:
SM11_pD0720: putative membrane protein [K03760; EC 2.7.8.43]
SM11_chr1690: Calcium-binding protein [K01406; EC 3.4.24.40]
SM11_pC1737: Serralysin-like metalloprotease [K01406; EC 3.4.24.40]
SM11_pD0292: putative protease protein [K01406; EC 3.4.24.40]
SM11_pD0968: Calcium binding protein [K01406; EC 3.4.24.40]
amiC (SM11_chr2247): N-acetylmuramoyl-L-alanine amidase AMIC precursor transmembrane protein [K01448; EC 3.5.1.28]
degP1 (SM11_chr0684): probabable serine protease [K04771; EC 3.4.21.107]
degP2 (SM11_chr1198): probabable serine protease [K04771; EC 3.4.21.107]
SM11_chr1177: probabable secretion protein [K03585]
SM11_chr2615: Multidrug resistance protein [K03585]
SM11_chr3665: efflux transporter, RND family, MFP subunit [K03585]
SM11_pC0742: HlyD-family protein [K03585]
nolF (SM11_pC1069): NolF secretion protein [K03585]
arcE (SM11_pD0291): putative acriflavin resistance protein [K03585]
SM11_chr1178: probabable acriflavine resistance protein [K18138]
SM11_chr2616: Multidrug resistance protein [K18138]
SM11_chr3664: hydrophobe/amphiphile efflux-1 (HAE1) family protein [K18138]
SM11_pC0743: Cation/multidrug efflux pump [K18138]
nolG (SM11_pC1070): NolG efflux transporter [K18138]
acrF (SM11_pD0290): putative acriflavin resistance protein [K18138]
tolC (SM11_chr2053): putative outer membrane secretion protein [K12340]
lpxA (SM11_chr2062): UDP-N-acetylglucosamine acyltransferase [K00677; EC 2.3.1.129]
SM11_chr2483: hypothetical protein [K14205; EC 2.3.2.3]

The pathway described above: Cationic antimicrobial peptide (CAMP) resistance - Sinorhizobium meliloti SM11
KEGG pathway smx01503
Class: Human Diseases > Drug resistance: antimicrobial
